Andres (Talon-Jost/SynCom): coenzyme B biosynthesis
Organism: an organism or community that the file does not name
11 reactions and 1 gene.

- H+ + CoA + Homocitrate <=> H2O + 2-Oxoglutarate + Acetyl-CoA in the cytosol. acetyl-CoA:2-oxoglutarate C-acetyltransferase (thioester-hydrolysing, carboxymethyl forming) (EC 2.3.3.14, 4.1.3.21), no gene assigned. MetaNetX MNXR106445.
- NAD + Isocitrate => CO2 + NADH + 2-Oxoglutarate in the cytosol. Isocitrate:NAD+ oxidoreductase (decarboxylating) (EC 1.1.1.87, 1.1.1.286), encoded by gnl_DSMZ_unitig_0_quiver_consensus_4193480_4192416. KEGG R00709; MetaNetX MNXR100782.
- NAD + Homoisocitrate => CO2 + NADH + 2-Oxoadipate in the cytosol. (1R,2S)-1-hydroxybutane-1,2,4-tricarboxylate:NAD+ oxidoreductase (decarboxylating) (EC 1.1.1.87, 1.1.1.286), encoded by gnl_DSMZ_unitig_0_quiver_consensus_4193480_4192416. KEGG R01934; MetaNetX MNXR107239.
- Homocitrate <=> H2O + cis-Homoaconitate in the cytosol. 2-Hydroxybutane-1,2,4-tricarboxylate hydro-lyase (EC 4.2.1.114), no gene assigned. MetaNetX MNXR108174.
- Homoisocitrate <=> H2O + cis-Homoaconitate in the cytosol. Homoisocitrate hydro-lyase (EC 4.2.1.36), no gene assigned. KEGG R04371; MetaNetX MNXR100552.
- (R)-(homo)2citrate <=> H2O + cis-(homo)2aconitate in the cytosol. (R)-(homo)2citrate dehydratase (EC 4.2.1.114), no gene assigned. KEGG R10392; MetaNetX MNXR104018.
- H2O + cis-(homo)2aconitate <=> (-)threo-iso(homo)2citrate in the cytosol. cis-(homo)2aconitate hydrolase (EC 4.2.1.114), no gene assigned. KEGG R10393; MetaNetX MNXR96661.
- (R)-(homo)3citrate <=> H2O + cis-(homo)3aconitate in the cytosol. (R)-(homo)3citrate dehydratase (EC 4.2.1.114), no gene assigned. KEGG R10395; MetaNetX MNXR104019.
- H2O + cis-(homo)3aconitate <=> (-)threo-iso(homo)3citrate in the cytosol. cis-(homo)3aconitate hydrolase (EC 4.2.1.114), no gene assigned. MetaNetX MNXR96662.
- NAD + D-threo-Isocitric acid => CO2 + NADH + 2-Oxoglutarate in the cytosol. Isocitrate:NAD+ oxidoreductase (decarboxylating) (EC 1.1.1.87, 1.1.1.286), encoded by gnl_DSMZ_unitig_0_quiver_consensus_4193480_4192416.
- NAD + D-erythro-Isocitric acid => CO2 + NADH + 2-Oxoglutarate in the cytosol. Isocitrate:NAD+ oxidoreductase (decarboxylating) (EC 1.1.1.87, 1.1.1.286), encoded by gnl_DSMZ_unitig_0_quiver_consensus_4193480_4192416.